# Cardiolipin Biosynthesis CL(8:0/10:0/22:0/22:0) (SMP0304442)

Organism: Mus musculus
Category: Metabolite Pathway / Metabolic

## Summary
Cardiolipin (CL) is an important component of the inner mitochondrial membrane where it constitutes about 20% of the total lipid composition. It is essential for the optimal function of numerous enzymes that are involved in mitochondrial energy metabolism (Wikipedia). Cardiolipin biosynthesis occurs mainly in the mitochondria, but there also exists an alternative synthesis route for CDP-diacylglycerol that takes place in the endoplasmic reticulum. This second route may supplement this pathway. All membrane-localized enzymes are coloured dark green in the image. First, dihydroxyacetone phosphate (or glycerone phosphate) from glycolysis is used by the cytosolic enzyme glycerol-3-phosphate dehydrogenase [NAD(+)] to synthesize sn-glycerol 3-phosphate. Second, the mitochondrial outer membrane enzyme glycerol-3-phosphate acyltransferase esterifies an acyl-group to the sn-1 position of sn-glycerol 3-phosphate to form 1-acyl-sn-glycerol 3-phosphate (lysophosphatidic acid or LPA). Third, the enzyme 1-acyl-sn-glycerol-3-phosphate acyltransferase converts LPA into phosphatidic acid (PA or 1,2-diacyl-sn-glycerol 3-phosphate) by esterifying an acyl-group to the sn-2 position of the glycerol backbone. PA is then transferred to the inner mitochondrial membrane to continue cardiolipin synthesis. Fourth, magnesium-dependent phosphatidate cytidylyltransferase catalyzes the conversion of PA into CDP-diacylglycerol. Fifth, CDP-diacylglycerol--glycerol-3-phosphate 3-phosphatidyltransferase synthesizes phosphatidylglycerophosphate (PGP). Sixth, phosphatidylglycerophosphatase and protein-tyrosine phosphatase dephosphorylates PGP to form phosphatidylglycerol (PG). Last, cardiolipin synthase catalyzes the synthesis of cardiolipin by transferring a phosphatidyl group from a second CDP-diacylglycerol to PG. It requires a divalent metal cation cofactor.

## Reactions among these elements
1. Dihydroxyacetone phosphate + NADH => Glycerol 3-phosphate + NAD; enzyme: Glycerol-3-phosphate dehydrogenase [NAD(+)], cytoplasmic (Gpd1)
2. Octanoyl-CoA + Glycerol 3-phosphate => Coenzyme A + LysoPA(8:0/0:0); enzyme: Glycerol-3-phosphate acyltransferase (Gpam)

## Proteins
Glycerol-3-phosphate dehydrogenase [NAD(+)], cytoplasmic (Gpd1, P13707); Glycerol-3-phosphate dehydrogenase [NAD(+)], cytoplasmic (Gpd1, Q5DTS5); 1-Acyl-sn-glycerol-3-phosphate acyltransferase epsilon (Agpat5, Q9D1E8); 1-acyl-sn-glycerol-3-phosphate acyltransferase epsilon (Agpat5, Q8CGN6); Phosphatidate cytidylyltransferase 2 (Cds2, Q99L43); Phosphatidate cytidylyltransferase 2 (Cds2, Q6NSU1); CDP-diacylglycerol--glycerol-3-phosphate 3-phosphatidyltransferase, mitochondrial (Pgs1, Q8BHF7); CDP-diacylglycerol--glycerol-3-phosphate 3-phosphatidyltransferase, mitochondrial (Pgs1, Q8R4R7); Phosphatidylglycerophosphatase and protein-tyrosine phosphatase 1 (Ptpmt1, Q66GT5); Phosphatidylglycerophosphatase and protein-tyrosine phosphatase 1 (Ptpmt1, Q9D622); Glycerol-3-phosphate acyltransferase; Cardiolipin synthase

## Genes in the diagram
Gpam, Crls1

## Metabolites
CDP-DG(22:0/22:0); Coenzyme A; Cytidine monophosphate; Cytidine triphosphate; Decanoyl-CoA; Dihydroxyacetone phosphate; Glycerol 3-phosphate; Hydrogen Ion; LysoPA(8:0/0:0); NAD; NADH; Octanoyl-CoA; PA(8:0/10:0); PG(16:0/16:0); Phosphate; Pyrophosphate; Water

## References
PMID 3027100, PMID 3755721, PMID 3015943, PMID 1721057, PMID 16682971, PMID 16141072